Metabolic pathways - Bacillus amyloliquefaciens IT-45 (part 4 of 8)
KEGG pathway bami01100
Organism: Bacillus amyloliquefaciens IT-45 (Prokaryotes > Bacteria > Bacilli > Bacillus)
Projected from a reference pathway through KEGG orthologs, so not all of it need apply to this organism.

[Thiamine salvage pathway, HMP/HET => TMP (module M00899, complete in this genome)]
4. 4-Amino-5-hydroxymethyl-2-methylpyrimidine diphosphate + 4-Methyl-5-(2-phosphooxyethyl)thiazole <=> Thiamin monophosphate. 4-Amino-5-hydroxymethyl-2-methylpyrimidine diphosphate + 4-Methyl-5-(2-phosphooxyethyl)thiazole <=> Diphosphate + Thiamin monophosphate (R03223, EC 2.5.1.3). Catalysed by thiamine-phosphate pyrophosphorylase: thiE.

[Serine biosynthesis, glycerate-3P => serine (module M00020, complete in this genome)]
1. 3-Phospho-D-glycerate <=> 3-Phosphonooxypyruvate. 3-Phospho-D-glycerate + NAD+ <=> 3-Phosphonooxypyruvate + NADH + H+ (R01513, EC 1.1.1.95). Catalysed by D-3-phosphoglycerate dehydrogenase / 2-oxoglutarate reductase: KSO_008805, KSO_010005.
2. 3-Phosphonooxypyruvate <=> O-Phospho-L-serine. O-Phospho-L-serine + 2-Oxoglutarate <=> 3-Phosphonooxypyruvate + L-Glutamate (R04173, EC 2.6.1.52). Catalysed by phosphoserine aminotransferase: KSO_014735.
3. O-Phospho-L-serine <=> L-Serine. O-Phospho-L-serine + H2O <=> L-Serine + Orthophosphate (R00582, EC 3.1.3.3). Catalysed by phosphoserine phosphatase: KSO_006050.

[C10-C20 isoprenoid biosynthesis, bacteria (module M00364, complete in this genome)]
1. Dimethylallyl diphosphate + Isopentenyl diphosphate <=> Geranyl diphosphate. Dimethylallyl diphosphate + Isopentenyl diphosphate <=> Diphosphate + Geranyl diphosphate (R01658, EC 2.5.1.1). Catalysed by geranylgeranyl diphosphate synthase, type II: KSO_008075.
2. Geranyl diphosphate + Isopentenyl diphosphate <=> trans,trans-Farnesyl diphosphate. Geranyl diphosphate + Isopentenyl diphosphate <=> Diphosphate + trans,trans-Farnesyl diphosphate (R02003, EC 2.5.1.10). Catalysed by geranylgeranyl diphosphate synthase, type II: KSO_008075.
3. trans,trans-Farnesyl diphosphate + Isopentenyl diphosphate <=> Geranylgeranyl diphosphate. trans,trans-Farnesyl diphosphate + Isopentenyl diphosphate <=> Diphosphate + Geranylgeranyl diphosphate (R02061, EC 2.5.1.29). Catalysed by geranylgeranyl diphosphate synthase, type II: KSO_008075.

[Proline biosynthesis, glutamate => proline (module M00015, complete in this genome)]
1. L-Glutamate <=> L-Glutamyl 5-phosphate. ATP + L-Glutamate <=> ADP + L-Glutamyl 5-phosphate (R00239, EC 2.7.2.11). Catalysed by glutamate 5-kinase: KSO_010045, KSO_012920.
2. L-Glutamyl 5-phosphate <=> L-Glutamate 5-semialdehyde. L-Glutamate 5-semialdehyde + Orthophosphate + NADP+ <=> L-Glutamyl 5-phosphate + NADPH + H+ (R03313, EC 1.2.1.41). Catalysed by glutamate-5-semialdehyde dehydrogenase: proA (KSO_012915).
3. L-Glutamate 5-semialdehyde <=> (S)-1-Pyrroline-5-carboxylate. L-Glutamate 5-semialdehyde <=> (S)-1-Pyrroline-5-carboxylate + H2O (R03314). Non-enzymatic.
4. (S)-1-Pyrroline-5-carboxylate <=> L-Proline. Reaction R01251 (KSO_008430, KSO_010040), as in step 3 of module M00972.

[UDP-Glc biosynthesis, Glc => UDP-Glc (module M00549, complete in this genome)]
1. alpha-D-Glucose <=> alpha-D-Glucose 6-phosphate. Reaction R01786 (KSO_007795), as in step 1 of module M00001.
2. alpha-D-Glucose 6-phosphate <=> D-Glucose 1-phosphate. D-Glucose 1-phosphate <=> alpha-D-Glucose 6-phosphate (R00959, EC 5.4.2.2). Catalysed by phosphoglucomutase: KSO_015090.
3. D-Glucose 1-phosphate <=> UDP-glucose. UTP + D-Glucose 1-phosphate <=> Diphosphate + UDP-glucose (R00289, EC 2.7.7.9). Catalysed by UTP--glucose-1-phosphate uridylyltransferase: KSO_002660, KSO_010210.

[Phosphatidylethanolamine (PE) biosynthesis, PA => PS => PE (module M00093, complete in this genome)]
1. Phosphatidate <=> CDP-diacylglycerol. CTP + Phosphatidate <=> Diphosphate + CDP-diacylglycerol (R01799, EC 2.7.7.41). Catalysed by phosphatidate cytidylyltransferase: KSO_011160.
2. CDP-diacylglycerol <=> Phosphatidylserine. CDP-diacylglycerol + L-Serine <=> CMP + Phosphatidylserine (R01800, EC 2.7.8.8). Catalysed by CDP-diacylglycerol---serine O-phosphatidyltransferase: KSO_018310.
3. Phosphatidylserine <=> Phosphatidylethanolamine. Phosphatidylserine <=> Phosphatidylethanolamine + CO2 (R02055, EC 4.1.1.65). Catalysed by phosphatidylserine decarboxylase: KSO_018300.

[Arginine biosynthesis, ornithine => arginine (module M00844, complete in this genome)]
1. Carbamoyl phosphate + L-Ornithine <=> L-Citrulline. Carbamoyl phosphate + L-Ornithine <=> Orthophosphate + L-Citrulline (R01398, EC 2.1.3.3). Catalysed by ornithine carbamoyltransferase: KSO_014220.
2. L-Citrulline + L-Aspartate <=> N-(L-Arginino)succinate. ATP + L-Citrulline + L-Aspartate <=> AMP + Diphosphate + N-(L-Arginino)succinate (R01954, EC 6.3.4.5). Catalysed by argininosuccinate synthase: KSO_005835.
3. N-(L-Arginino)succinate <=> L-Arginine + Fumarate. N-(L-Arginino)succinate <=> Fumarate + L-Arginine (R01086, EC 4.3.2.1). Catalysed by argininosuccinate lyase: KSO_005840.

[Lipoic acid biosynthesis, animals and bacteria, octanoyl-ACP => dihydrolipoyl-H => dihydrolipoyl-E2 (module M00883, complete in this genome)]
1. Octanoyl-[acp] <=> [Glycine cleavage system H]-N6-octanoyl-L-lysine. Octanoyl-[acp] + Glycine cleavage system H <=> [Glycine cleavage system H]-N6-octanoyl-L-lysine + Acyl-carrier protein (R12428, EC 2.3.1.181). Catalysed by lipoyl(octanoyl) transferase: KSO_007950.
2. [Glycine cleavage system H]-N6-octanoyl-L-lysine <=> Dihydrolipoylprotein. [Glycine cleavage system H]-N6-octanoyl-L-lysine + [Fe-S] cluster scaffold protein carrying a [4Fe-4S]2+ cluster + 2 S-Adenosyl-L-methionine + 2 Reduced [2Fe-2S] ferredoxin + 8 H+ <=> Dihydrolipoylprotein + [Fe-S] cluster scaffold protein + 2 Hydrogen sulfide + 4 Fe2+ + 2 L-Methionine + 2 5'-Deoxyadenosine + 2 Oxidized [2Fe-2S] ferredoxin (R12424, EC 2.8.1.8). Catalysed by lipoyl synthase: KSO_004420.
3. Dihydrolipoylprotein <=> Enzyme N6-(dihydrolipoyl)lysine. Dihydrolipoylprotein + Lipoyl-carrier protein E2 <=> Glycine cleavage system H + Enzyme N6-(dihydrolipoyl)lysine (R12432, EC 2.3.1.204). Catalysed by lipoyl-[GcvH]:protein N-lipoyltransferase: KSO_001650.

[Cysteine biosynthesis, serine => cysteine (module M00021, complete in this genome)]
1. L-Serine <=> O-Acetyl-L-serine. L-Serine + Acetyl-CoA <=> O-Acetyl-L-serine + CoA (R00586, EC 2.3.1.30). Catalysed by serine O-acetyltransferase: KSO_018935.
2. O-Acetyl-L-serine + Hydrogen sulfide <=> L-Cysteine. O-Acetyl-L-serine + Hydrogen sulfide <=> L-Cysteine + Acetate (R00897, EC 2.5.1.47). Catalysed by cysteine synthase: KSO_005515, KSO_019035.

[Phosphate acetyltransferase-acetate kinase pathway, acetyl-CoA => acetate (module M00579, complete in this genome)]
1. Acetyl-CoA <=> Acetyl phosphate. Acetyl-CoA + Orthophosphate <=> CoA + Acetyl phosphate (R00230, EC 2.3.1.8). Catalysed by phosphate acetyltransferase: eutD (KSO_001635).
2. Acetyl phosphate <=> Acetate. ATP + Acetate <=> ADP + Acetyl phosphate (R00315, EC 2.7.2.1). Catalysed by acetate kinase: KSO_005825.

[beta-Oxidation (module M00087, partly present)]
1. Palmitoyl-CoA <=> trans-Hexadec-2-enoyl-CoA. Reaction R01279. No gene is listed for this step.
2. trans-Hexadec-2-enoyl-CoA <=> (S)-3-Hydroxyhexadecanoyl-CoA. (S)-3-Hydroxyhexadecanoyl-CoA <=> trans-Hexadec-2-enoyl-CoA + H2O (R04738, EC 4.2.1.17). Catalysed by enoyl-CoA hydratase: KSO_006250.
3. (S)-3-Hydroxyhexadecanoyl-CoA <=> 3-Oxopalmitoyl-CoA. (S)-3-Hydroxyhexadecanoyl-CoA + NAD+ <=> 3-Oxopalmitoyl-CoA + NADH + H+ (R04737, EC 1.1.1.35). Catalysed by 3-hydroxyacyl-CoA dehydrogenase: KSO_004185.
4. 3-Oxopalmitoyl-CoA <=> Tetradecanoyl-CoA + Acetyl-CoA. Tetradecanoyl-CoA + Acetyl-CoA <=> CoA + 3-Oxopalmitoyl-CoA (R03991, EC 2.3.1.16). Catalysed by acetyl-CoA acyltransferase: KSO_004190.
5. Tetradecanoyl-CoA <=> trans-Tetradec-2-enoyl-CoA. Reaction R03990. No gene is listed for this step.
6. trans-Tetradec-2-enoyl-CoA <=> (S)-3-Hydroxytetradecanoyl-CoA. (S)-3-Hydroxytetradecanoyl-CoA <=> trans-Tetradec-2-enoyl-CoA + H2O (R04740, EC 4.2.1.17). Catalysed by enoyl-CoA hydratase: KSO_006250.
7. (S)-3-Hydroxytetradecanoyl-CoA <=> 3-Oxotetradecanoyl-CoA. (S)-3-Hydroxytetradecanoyl-CoA + NAD+ <=> 3-Oxotetradecanoyl-CoA + NADH (R04739, EC 1.1.1.35). Catalysed by 3-hydroxyacyl-CoA dehydrogenase: KSO_004185.
8. 3-Oxotetradecanoyl-CoA <=> Lauroyl-CoA + Acetyl-CoA. Lauroyl-CoA + Acetyl-CoA <=> CoA + 3-Oxotetradecanoyl-CoA (R03858, EC 2.3.1.16). Catalysed by acetyl-CoA acyltransferase: KSO_004190.
9. Lauroyl-CoA <=> 2-trans-Dodecenoyl-CoA. Reaction R03857. No gene is listed for this step.
10. 2-trans-Dodecenoyl-CoA <=> (S)-3-Hydroxydodecanoyl-CoA. (S)-3-Hydroxydodecanoyl-CoA <=> 2-trans-Dodecenoyl-CoA + H2O (R04170, EC 4.2.1.17). Catalysed by enoyl-CoA hydratase: KSO_006250.
11. (S)-3-Hydroxydodecanoyl-CoA <=> 3-Oxododecanoyl-CoA. (S)-3-Hydroxydodecanoyl-CoA + NAD+ <=> 3-Oxododecanoyl-CoA + NADH + H+ (R04741, EC 1.1.1.35). Catalysed by 3-hydroxyacyl-CoA dehydrogenase: KSO_004185.
12. 3-Oxododecanoyl-CoA <=> Decanoyl-CoA + Acetyl-CoA. Decanoyl-CoA + Acetyl-CoA <=> CoA + 3-Oxododecanoyl-CoA (R04742, EC 2.3.1.16). Catalysed by acetyl-CoA acyltransferase: KSO_004190.
13. Decanoyl-CoA <=> trans-Dec-2-enoyl-CoA. Reaction R04754. No gene is listed for this step.
14. trans-Dec-2-enoyl-CoA <=> (S)-Hydroxydecanoyl-CoA. (S)-Hydroxydecanoyl-CoA <=> trans-Dec-2-enoyl-CoA + H2O (R04744, EC 4.2.1.17). Catalysed by enoyl-CoA hydratase: KSO_006250.
15. (S)-Hydroxydecanoyl-CoA <=> 3-Oxodecanoyl-CoA. (S)-Hydroxydecanoyl-CoA + NAD+ <=> 3-Oxodecanoyl-CoA + NADH + H+ (R04743, EC 1.1.1.35). Catalysed by 3-hydroxyacyl-CoA dehydrogenase: KSO_004185.
16. 3-Oxodecanoyl-CoA <=> Octanoyl-CoA + Acetyl-CoA. Octanoyl-CoA + Acetyl-CoA <=> CoA + 3-Oxodecanoyl-CoA (R03778, EC 2.3.1.16). Catalysed by acetyl-CoA acyltransferase: KSO_004190.
17. Octanoyl-CoA <=> trans-Oct-2-enoyl-CoA. Reaction R03777. No gene is listed for this step.
18. trans-Oct-2-enoyl-CoA <=> (S)-3-Hydroxyoctanoyl-CoA. (S)-3-Hydroxyoctanoyl-CoA <=> trans-Oct-2-enoyl-CoA + H2O (R04746, EC 4.2.1.17). Catalysed by enoyl-CoA hydratase: KSO_006250.
19. (S)-3-Hydroxyoctanoyl-CoA <=> 3-Oxooctanoyl-CoA. (S)-3-Hydroxyoctanoyl-CoA + NAD+ <=> 3-Oxooctanoyl-CoA + NADH + H+ (R04745, EC 1.1.1.35). Catalysed by 3-hydroxyacyl-CoA dehydrogenase: KSO_004185.
20. 3-Oxooctanoyl-CoA <=> Hexanoyl-CoA + Acetyl-CoA. Hexanoyl-CoA + Acetyl-CoA <=> CoA + 3-Oxooctanoyl-CoA (R04747, EC 2.3.1.16). Catalysed by acetyl-CoA acyltransferase: KSO_004190.
21. Hexanoyl-CoA <=> trans-Hex-2-enoyl-CoA. Reaction R04751. No gene is listed for this step.
22. trans-Hex-2-enoyl-CoA <=> (S)-Hydroxyhexanoyl-CoA. Reaction R04749. No gene is listed for this step.
23. (S)-Hydroxyhexanoyl-CoA <=> 3-Oxohexanoyl-CoA. (S)-Hydroxyhexanoyl-CoA + NAD+ <=> 3-Oxohexanoyl-CoA + NADH + H+ (R04748, EC 1.1.1.35). Catalysed by 3-hydroxyacyl-CoA dehydrogenase: KSO_004185.
24. 3-Oxohexanoyl-CoA <=> Butanoyl-CoA + Acetyl-CoA. Acetyl-CoA + Butanoyl-CoA <=> CoA + 3-Oxohexanoyl-CoA (R01177, EC 2.3.1.16, 2.3.1.9). Catalysed by acetyl-CoA C-acetyltransferase: KSO_008170, KSO_014590; acetyl-CoA acyltransferase: KSO_004190.
25. Butanoyl-CoA <=> Crotonoyl-CoA. Reaction R01175. No gene is listed for this step.
26. Crotonoyl-CoA <=> (S)-3-Hydroxybutanoyl-CoA. (S)-3-Hydroxybutanoyl-CoA <=> Crotonoyl-CoA + H2O (R03026, EC 4.2.1.150, 4.2.1.17). Catalysed by short-chain-enoyl-CoA hydratase: KSO_010195; enoyl-CoA hydratase: KSO_006250.
27. (S)-3-Hydroxybutanoyl-CoA <=> Acetoacetyl-CoA. (S)-3-Hydroxybutanoyl-CoA + NAD+ <=> Acetoacetyl-CoA + NADH + H+ (R01975, EC 1.1.1.35). Catalysed by 3-hydroxyacyl-CoA dehydrogenase: KSO_004185.
28. Acetoacetyl-CoA <=> Acetyl-CoA. 2 Acetyl-CoA <=> CoA + Acetoacetyl-CoA (R00238, EC 2.3.1.16, 2.3.1.9). Catalysed by acetyl-CoA C-acetyltransferase: KSO_008170, KSO_014590; acetyl-CoA acyltransferase: KSO_004190.

[Heme biosynthesis, plants and bacteria, glutamate => heme (module M00121, partly present)]
1. L-Glutamate <=> L-Glutamyl-tRNA(Glu). tRNA(Glu) + L-Glutamate + ATP <=> L-Glutamyl-tRNA(Glu) + Diphosphate + AMP (R05578, EC 6.1.1.24). Catalysed by nondiscriminating glutamyl-tRNA synthetase: gltX (KSO_018940).
2. L-Glutamyl-tRNA(Glu) <=> (S)-4-Amino-5-oxopentanoate. Reaction R04109 (hemA), as in step 1 of module M00926.
3. (S)-4-Amino-5-oxopentanoate <=> 5-Aminolevulinate. Reaction R02272 (KSO_006465, KSO_015415), as in step 2 of module M00926.
4. 5-Aminolevulinate <=> Porphobilinogen. Reaction R00036 (KSO_006460), as in step 3 of module M00926.
5. Porphobilinogen <=> Hydroxymethylbilane. Reaction R00084 (hemC), as in step 4 of module M00926.
6. Hydroxymethylbilane <=> Uroporphyrinogen III. Reaction R03165 (KSO_006455, hemD, KSO_017915), as in step 5 of module M00926.
7. Uroporphyrinogen III <=> Coproporphyrinogen III. Reaction R03197 (hemE), as in step 6 of module M00926.
8. Coproporphyrinogen III <=> Protoporphyrinogen IX. Coproporphyrinogen III + 2 S-Adenosyl-L-methionine <=> Protoporphyrinogen IX + 2 CO2 + 2 L-Methionine + 2 5'-Deoxyadenosine (R06895, EC 1.3.98.3). Catalysed by oxygen-independent coproporphyrinogen III oxidase: KSO_007485, KSO_014845.
9. Protoporphyrinogen IX <=> Protoporphyrin. Protoporphyrinogen IX + 3 Oxygen <=> Protoporphyrin + 3 Hydrogen peroxide (R03222, EC 1.3.3.4). Catalysed by protoporphyrinogen/coproporphyrinogen III oxidase: KSO_014680.
10. Protoporphyrin <=> Heme. Protoporphyrin + Fe2+ <=> Heme + 2 H+ (R00310, EC 4.98.1.1). Catalysed by protoporphyrin/coproporphyrin ferrochelatase: KSO_014685.

[Lysine biosynthesis, succinyl-DAP pathway, aspartate => lysine (module M00016, partly present)]
1. L-Aspartate <=> 4-Phospho-L-aspartate. Reaction R00480 (KSO_006280, KSO_011050, KSO_017670), as in step 1 of module M00525.
2. 4-Phospho-L-aspartate <=> L-Aspartate 4-semialdehyde. Reaction R02291 (KSO_011055), as in step 2 of module M00525.
3. L-Aspartate 4-semialdehyde <=> (2S,4S)-4-Hydroxy-2,3,4,5-tetrahydrodipicolinate. Reaction R10147 (KSO_011045, KSO_016880), as in step 3 of module M00525.
4. (2S,4S)-4-Hydroxy-2,3,4,5-tetrahydrodipicolinate <=> 2,3,4,5-Tetrahydrodipicolinate. Reaction R04198 (KSO_009100), as in step 4 of module M00525. Alternatively: Reaction R04199 (KSO_009100), as in step 4 of module M00525.
5. 2,3,4,5-Tetrahydrodipicolinate <=> N-Succinyl-2-L-amino-6-oxoheptanedioate. Reaction R04365. No gene is listed for this step.
6. N-Succinyl-2-L-amino-6-oxoheptanedioate <=> N-Succinyl-LL-2,6-diaminoheptanedioate. N-Succinyl-LL-2,6-diaminoheptanedioate + 2-Oxoglutarate <=> N-Succinyl-2-L-amino-6-oxoheptanedioate + L-Glutamate (R04475, EC 2.6.1.17). Catalysed by acetylornithine/N-succinyldiaminopimelate aminotransferase: argD.
7. N-Succinyl-LL-2,6-diaminoheptanedioate <=> LL-2,6-Diaminoheptanedioate. N-Succinyl-LL-2,6-diaminoheptanedioate + H2O <=> Succinate + LL-2,6-Diaminoheptanedioate (R02734, EC 3.5.1.18). Catalysed by succinyl-diaminopimelate desuccinylase: KSO_005510.
8. LL-2,6-Diaminoheptanedioate <=> meso-2,6-Diaminoheptanedioate. Reaction R02735 (dapF), as in step 8 of module M00525.
9. meso-2,6-Diaminoheptanedioate <=> L-Lysine. Reaction R00451 (KSO_008665), as in step 9 of module M00525.

[Pimeloyl-ACP biosynthesis, BioC-BioH pathway, malonyl-ACP => pimeloyl-ACP (module M00572, partly present)]
1. Malonyl-[acyl-carrier protein] <=> Malonyl-[acp] methyl ester. Reaction R09543. No gene is listed for this step.
2. Malonyl-[acp] methyl ester <=> 3-Ketoglutaryl-[acp] methyl ester. Malonyl-[acp] methyl ester + Malonyl-[acyl-carrier protein] <=> 3-Ketoglutaryl-[acp] methyl ester + CO2 + Acyl-carrier protein (R10115, EC 2.3.1.179). Catalysed by 3-oxoacyl-[acyl-carrier-protein] synthase II: KSO_014170, KSO_016740.
3. 3-Ketoglutaryl-[acp] methyl ester <=> 3-Hydroxyglutaryl-[acp] methyl ester. 3-Ketoglutaryl-[acp] methyl ester + NADPH + H+ <=> 3-Hydroxyglutaryl-[acp] methyl ester + NADP+ (R10116, EC 1.1.1.100). Catalysed by 3-oxoacyl-[acyl-carrier protein] reductase: KSO_003715, fabG, KSO_008375, KSO_011485.
4. 3-Hydroxyglutaryl-[acp] methyl ester <=> Enoylglutaryl-[acp] methyl ester. 3-Hydroxyglutaryl-[acp] methyl ester <=> Enoylglutaryl-[acp] methyl ester + H2O (R10117, EC 4.2.1.59). Catalysed by 3-hydroxyacyl-[acyl-carrier-protein] dehydratase: fabZ.
5. Enoylglutaryl-[acp] methyl ester <=> Glutaryl-[acp] methyl ester. Enoylglutaryl-[acp] methyl ester + NADPH + H+ <=> Glutaryl-[acp] methyl ester + NADP+ (R10118, EC 1.3.1.10). Catalysed by enoyl-[acyl-carrier protein] reductase I: KSO_013975.
6. Glutaryl-[acp] methyl ester <=> 3-Ketopimeloyl-[acp] methyl ester. Glutaryl-[acp] methyl ester + Malonyl-[acyl-carrier protein] <=> 3-Ketopimeloyl-[acp] methyl ester + CO2 + Acyl-carrier protein (R10119, EC 2.3.1.179). Catalysed by 3-oxoacyl-[acyl-carrier-protein] synthase II: KSO_014170, KSO_016740.
7. 3-Ketopimeloyl-[acp] methyl ester <=> 3-Hydroxypimeloyl-[acp] methyl ester. 3-Ketopimeloyl-[acp] methyl ester + NADPH + H+ <=> 3-Hydroxypimeloyl-[acp] methyl ester + NADP+ (R10120, EC 1.1.1.100). Catalysed by 3-oxoacyl-[acyl-carrier protein] reductase: KSO_003715, fabG, KSO_008375, KSO_011485.
8. 3-Hydroxypimeloyl-[acp] methyl ester <=> Enoylpimeloyl-[acp] methyl ester. 3-Hydroxypimeloyl-[acp] methyl ester <=> Enoylpimeloyl-[acp] methyl ester + H2O (R10121, EC 4.2.1.59). Catalysed by 3-hydroxyacyl-[acyl-carrier-protein] dehydratase: fabZ.
9. Enoylpimeloyl-[acp] methyl ester <=> Pimeloyl-[acyl-carrier protein] methyl ester. Enoylpimeloyl-[acp] methyl ester + NADPH + H+ <=> Pimeloyl-[acyl-carrier protein] methyl ester + NADP+ (R10122, EC 1.3.1.10). Catalysed by enoyl-[acyl-carrier protein] reductase I: KSO_013975.
10. Pimeloyl-[acyl-carrier protein] methyl ester <=> Pimeloyl-[acyl-carrier protein]. Reaction R09725. No gene is listed for this step.

[Tryptophan biosynthesis, chorismate => tryptophan (module M00023, partly present)]
1. Chorismate <=> Anthranilate. Chorismate + Ammonia <=> Anthranilate + Pyruvate + H2O (R00985, EC 4.1.3.27). Catalysed by anthranilate synthase component I: KSO_009000. Alternatively: Chorismate + L-Glutamine <=> Anthranilate + Pyruvate + L-Glutamate (R00986, EC 4.1.3.27). Catalysed by anthranilate synthase component I: KSO_009000.
2. Anthranilate <=> N-(5-Phospho-D-ribosyl)anthranilate. N-(5-Phospho-D-ribosyl)anthranilate + Diphosphate <=> Anthranilate + 5-Phospho-alpha-D-ribose 1-diphosphate (R01073, EC 2.4.2.18). Catalysed by anthranilate phosphoribosyltransferase: trpD (KSO_009005).
3. N-(5-Phospho-D-ribosyl)anthranilate <=> 1-(2-Carboxyphenylamino)-1-deoxy-D-ribulose 5-phosphate (R03509, EC 5.3.1.24). Catalysed by phosphoribosylanthranilate isomerase: KSO_009015.
4. 1-(2-Carboxyphenylamino)-1-deoxy-D-ribulose 5-phosphate <=> Indoleglycerol phosphate. 1-(2-Carboxyphenylamino)-1-deoxy-D-ribulose 5-phosphate <=> Indoleglycerol phosphate + CO2 + H2O (R03508, EC 4.1.1.48). Catalysed by indole-3-glycerol phosphate synthase: trpC (KSO_009010).
5. Indoleglycerol phosphate <=> L-Tryptophan. L-Serine + Indoleglycerol phosphate <=> L-Tryptophan + D-Glyceraldehyde 3-phosphate + H2O (R02722, EC 4.2.1.20). Catalysed by tryptophan synthase alpha chain: trpA (KSO_009025); tryptophan synthase beta chain: KSO_009020.

[De novo pyrimidine biosynthesis, glutamine (+ PRPP) => UMP (module M00051, partly present)]
1. L-Glutamine <=> Carbamoyl phosphate. 2 ATP + L-Glutamine + HCO3- + H2O <=> 2 ADP + Orthophosphate + L-Glutamate + Carbamoyl phosphate (R00575, EC 6.3.5.5). Catalysed by carbamoyl-phosphate synthase large subunit: carB (KSO_011685), carB (KSO_014225); carbamoyl-phosphate synthase small subunit: KSO_011690, KSO_014230.
2. Carbamoyl phosphate <=> N-Carbamoyl-L-aspartate. Carbamoyl phosphate + L-Aspartate <=> Orthophosphate + N-Carbamoyl-L-aspartate (R01397, EC 2.1.3.2). Catalysed by aspartate carbamoyltransferase catalytic subunit: pyrB (KSO_011700).
3. N-Carbamoyl-L-aspartate <=> (S)-Dihydroorotate. (S)-Dihydroorotate + H2O <=> N-Carbamoyl-L-aspartate (R01993, EC 3.5.2.3). Catalysed by dihydroorotase: KSO_011695.
4. (S)-Dihydroorotate <=> Orotate. (S)-Dihydroorotate + NAD+ <=> Orotate + H+ + NADH (R01869, EC 1.3.1.14). Catalysed by dihydroorotate dehydrogenase electron transfer subunit: KSO_011680; dihydroorotate dehydrogenase (NAD+) catalytic subunit: KSO_011675.
5. Orotate + 5-Phospho-alpha-D-ribose 1-diphosphate <=> Orotidine 5'-phosphate. Orotidine 5'-phosphate + Diphosphate <=> Orotate + 5-Phospho-alpha-D-ribose 1-diphosphate (R01870, EC 2.4.2.10). Catalysed by orotate phosphoribosyltransferase: pyrE (KSO_011665).
6. Orotidine 5'-phosphate <=> UMP. Orotidine 5'-phosphate <=> UMP + CO2 (R00965, EC 4.1.1.23). Catalysed by orotidine-5'-phosphate decarboxylase: KSO_011670.

[Leucine degradation, leucine => acetoacetate + acetyl-CoA (module M00036, partly present)]
1. L-Leucine <=> 4-Methyl-2-oxopentanoate. L-Leucine + 2-Oxoglutarate <=> 4-Methyl-2-oxopentanoate + L-Glutamate (R01090, EC 2.6.1.42). Catalysed by branched-chain amino acid aminotransferase: KSO_001225, KSO_018280.
2. 4-Methyl-2-oxopentanoate + Enzyme N6-(lipoyl)lysine => [Dihydrolipoyllysine-residue (2-methylpropanoyl)transferase] S-(3-methylbutanoyl)dihydrolipoyllysine. 4-Methyl-2-oxopentanoate + Thiamin diphosphate <=> 3-Methyl-1-hydroxybutyl-ThPP + CO2 (R07601, EC 1.2.4.4). Catalysed by 2-oxoisovalerate dehydrogenase E1 component subunit alpha: KSO_008230; 2-oxoisovalerate dehydrogenase E1 component subunit beta: KSO_008235. Then: 3-Methyl-1-hydroxybutyl-ThPP + Enzyme N6-(lipoyl)lysine <=> [Dihydrolipoyllysine-residue (2-methylpropanoyl)transferase] S-(3-methylbutanoyl)dihydrolipoyllysine + Thiamin diphosphate (R07602, EC 1.2.4.4). Catalysed by 2-oxoisovalerate dehydrogenase E1 component subunit alpha: KSO_008230; 2-oxoisovalerate dehydrogenase E1 component subunit beta: KSO_008235.
3. [Dihydrolipoyllysine-residue (2-methylpropanoyl)transferase] S-(3-methylbutanoyl)dihydrolipoyllysine <=> 3-Methylbutanoyl-CoA + Enzyme N6-(dihydrolipoyl)lysine. 3-Methylbutanoyl-CoA + Enzyme N6-(dihydrolipoyl)lysine <=> CoA + [Dihydrolipoyllysine-residue (2-methylpropanoyl)transferase] S-(3-methylbutanoyl)dihydrolipoyllysine (R04097, EC 2.3.1.168). Catalysed by 2-oxoisovalerate dehydrogenase E2 component (dihydrolipoyl transacylase): KSO_008240.
4. Enzyme N6-(dihydrolipoyl)lysine <=> Enzyme N6-(lipoyl)lysine. Reaction R07618 (KSO_008225, KSO_012135, acoL), as in step 6 of module M00009.
5. From the product of step 3: 3-Methylbutanoyl-CoA <=> 3-Methylcrotonyl-CoA. Reaction R04095. No gene is listed for this step.
6. 3-Methylcrotonyl-CoA <=> 3-Methylglutaconyl-CoA. Reaction R04138. No gene is listed for this step.
7. 3-Methylglutaconyl-CoA <=> (S)-3-Hydroxy-3-methylglutaryl-CoA. Reaction R02085. No gene is listed for this step.
8. (S)-3-Hydroxy-3-methylglutaryl-CoA <=> Acetoacetate. (S)-3-Hydroxy-3-methylglutaryl-CoA <=> Acetyl-CoA + Acetoacetate (R01360, EC 4.1.3.4). Catalysed by hydroxymethylglutaryl-CoA lyase: KSO_010190.

[Ketone body biosynthesis, acetyl-CoA => acetoacetate/3-hydroxybutyrate/acetone (module M00088, partly present)]
1. Acetyl-CoA <=> Acetoacetyl-CoA. Reaction R00238 (KSO_008170, KSO_014590, KSO_004190), as in step 28 of module M00087.
2. Acetoacetyl-CoA + Acetyl-CoA <=> (S)-3-Hydroxy-3-methylglutaryl-CoA. Reaction R01978. No gene is listed for this step.
3. (S)-3-Hydroxy-3-methylglutaryl-CoA <=> Acetoacetate + Acetyl-CoA. Reaction R01360 (KSO_010190), as in step 8 of module M00036.
4. Acetoacetate <=> (R)-3-Hydroxybutanoate. (R)-3-Hydroxybutanoate + NAD+ <=> Acetoacetate + NADH + H+ (R01361, EC 1.1.1.30). Catalysed by 3-hydroxybutyrate dehydrogenase: KSO_000175, KSO_010265.
5. From the product of step 3: Acetoacetate <=> Acetone. Acetoacetate <=> Acetone + CO2 (R01366, EC 4.1.1.4). Catalysed by acetoacetate decarboxylase: KSO_004145.

[Adenine ribonucleotide degradation, AMP => Urate (module M00958, partly present)]
1. AMP <=> IMP. Reaction R00181. No gene is listed for this step.
2. IMP <=> Inosine. IMP + H2O <=> Inosine + Orthophosphate (R01126, EC 3.1.3.5). Catalysed by 5'-nucleotidase: KSO_004405, KSO_015150; 2',3'-cyclic-nucleotide 2'-phosphodiesterase / 3'-nucleotidase / 5'-nucleotidase: KSO_015790.
3. From the substrate of step 1: AMP <=> Adenosine. AMP + H2O <=> Adenosine + Orthophosphate (R00183, EC 3.1.3.5). Catalysed by 5'-nucleotidase: KSO_004405, KSO_015150; 2',3'-cyclic-nucleotide 2'-phosphodiesterase / 3'-nucleotidase / 5'-nucleotidase: KSO_015790.
4. Adenosine <=> Inosine. Adenosine + H2O <=> Inosine + Ammonia (R01560, EC 3.5.4.4). Catalysed by purine-nucleoside/S-methyl-5'-thioadenosine phosphorylase / adenosine deaminase: KSO_011765.
5. Inosine <=> Hypoxanthine. Inosine + Orthophosphate <=> Hypoxanthine + alpha-D-Ribose 1-phosphate (R01863, EC 2.4.2.1). Catalysed by purine-nucleoside phosphorylase: KSO_008600; purine-nucleoside phosphorylase: deoD (KSO_009635); purine-nucleoside/S-methyl-5'-thioadenosine phosphorylase / adenosine deaminase: KSO_011765.
6. Hypoxanthine <=> Xanthine. Reaction R01768 or R01769. No gene is listed for this step.
7. Xanthine <=> Urate. Reaction R02103 or R02107. No gene is listed for this step.

[Phenylalanine biosynthesis, chorismate => phenylpyruvate => phenylalanine (module M00024, partly present)]
1. Chorismate <=> Prephenate (R01715, EC 5.4.99.5). Catalysed by chorismate mutase: KSO_008995; chorismate mutase: KSO_006580; 3-deoxy-7-phosphoheptulonate synthase / chorismate mutase: KSO_005615.
2. Prephenate <=> Phenylpyruvate. Prephenate <=> Phenylpyruvate + H2O + CO2 (R01373, EC 4.2.1.51). Catalysed by prephenate dehydratase: KSO_006585.
3. Phenylpyruvate <=> L-Phenylalanine. L-Phenylalanine + 2-Oxoglutarate <=> Phenylpyruvate + L-Glutamate (R00694, EC 2.6.1.1, 2.6.1.9). Catalysed by aspartate aminotransferase: KSO_009160; histidinol-phosphate aminotransferase: KSO_009030; aspartate aminotransferase: KSO_014975.

[Tyrosine biosynthesis, chorismate => HPP => tyrosine (module M00025, partly present)]
1. Chorismate <=> Prephenate. Reaction R01715 (KSO_008995, KSO_006580, KSO_005615), as in step 1 of module M00024.
2. Prephenate <=> 3-(4-Hydroxyphenyl)pyruvate. Prephenate + NAD+ <=> 3-(4-Hydroxyphenyl)pyruvate + CO2 + NADH + H+ (R01728, EC 1.3.1.12). Catalysed by prephenate dehydrogenase: KSO_009035.
3. 3-(4-Hydroxyphenyl)pyruvate <=> L-Tyrosine. L-Tyrosine + 2-Oxoglutarate <=> 3-(4-Hydroxyphenyl)pyruvate + L-Glutamate (R00734, EC 2.6.1.1, 2.6.1.9). Catalysed by aspartate aminotransferase: KSO_009160; histidinol-phosphate aminotransferase: KSO_009030; aspartate aminotransferase: KSO_014975.

[GABA (gamma-Aminobutyrate) shunt (module M00027, partly present)]
1. L-Glutamate <=> 4-Aminobutanoate. Reaction R00261. No gene is listed for this step.
2. 4-Aminobutanoate <=> Succinate semialdehyde. 4-Aminobutanoate + 2-Oxoglutarate <=> Succinate semialdehyde + L-Glutamate (R01648, EC 2.6.1.19). Catalysed by 4-aminobutyrate aminotransferase / (S)-3-amino-2-methylpropionate transaminase / 5-aminovalerate transaminase: KSO_017615.
3. Succinate semialdehyde <=> Succinate. Succinate semialdehyde + NAD+ + H2O <=> Succinate + NADH + H+ (R00713, EC 1.2.1.16). Catalysed by succinate-semialdehyde dehydrogenase / glutarate-semialdehyde dehydrogenase: KSO_017610. Alternatively: Succinate semialdehyde + NADP+ + H2O <=> Succinate + NADPH + H+ (R00714, EC 1.2.1.16, 1.2.1.79). Catalysed by succinate-semialdehyde dehydrogenase / glutarate-semialdehyde dehydrogenase: KSO_017610.

[C1-unit interconversion, prokaryotes (module M00140, partly present)]
1. Tetrahydrofolate <=> 5,10-Methylenetetrahydrofolate. 5,10-Methylenetetrahydrofolate + Glycine + H2O <=> Tetrahydrofolate + L-Serine (R00945, EC 2.1.2.1). Catalysed by glycine hydroxymethyltransferase: glyA (KSO_001995).
2. 5,10-Methylenetetrahydrofolate <=> 5,10-Methenyltetrahydrofolate. 5,10-Methylenetetrahydrofolate + NADP+ <=> 5,10-Methenyltetrahydrofolate + NADPH (R01220, EC 1.5.1.5). Catalysed by methylenetetrahydrofolate dehydrogenase (NADP+) / methenyltetrahydrofolate cyclohydrolase: KSO_008060.
3. 5,10-Methenyltetrahydrofolate <=> 10-Formyltetrahydrofolate. 5,10-Methenyltetrahydrofolate + H2O <=> 10-Formyltetrahydrofolate + H+ (R01655, EC 3.5.4.9). Catalysed by methylenetetrahydrofolate dehydrogenase (NADP+) / methenyltetrahydrofolate cyclohydrolase: KSO_008060.
4. 10-Formyltetrahydrofolate <=> Tetrahydrofolate. Reaction R00943. No gene is listed for this step.

[Isoleucine biosynthesis, pyruvate => 2-oxobutanoate (module M00535, partly present)]
1. Pyruvate <=> (R)-2-Methylmalate. Reaction R07399. No gene is listed for this step.
2. (R)-2-Methylmalate <=> 2-Methylmaleate. (R)-2-Methylmalate <=> 2-Methylmaleate + H2O (R03896, EC 4.2.1.35). Catalysed by 3-isopropylmalate/(R)-2-methylmalate dehydratase large subunit: KSO_006390; 3-isopropylmalate/(R)-2-methylmalate dehydratase small subunit: leuD.
3. 2-Methylmaleate <=> D-erythro-3-Methylmalate. 2-Methylmaleate + H2O <=> D-erythro-3-Methylmalate (R03898, EC 4.2.1.35). Catalysed by 3-isopropylmalate/(R)-2-methylmalate dehydratase large subunit: KSO_006390; 3-isopropylmalate/(R)-2-methylmalate dehydratase small subunit: leuD.
4. D-erythro-3-Methylmalate <=> 2-Oxobutanoate. 2-Oxobutanoate + CO2 + NADH + H+ <=> D-erythro-3-Methylmalate + NAD+ (R00994, EC 1.1.1.85). Catalysed by 3-isopropylmalate dehydrogenase: KSO_006385.

[Assimilatory nitrate reduction, nitrate => ammonia (module M00531, partly present)]
1. Nitrate <=> Nitrite. Nitrite + Acceptor + H2O <=> Nitrate + Reduced acceptor (R00798, EC 1.7.99.-). Catalysed by nitrate reductase / nitrite oxidoreductase, alpha subunit: narG (KSO_001810); nitrate reductase / nitrite oxidoreductase, beta subunit: narH (KSO_001815); nitrate reductase gamma subunit: KSO_001825.
